Lysine biosynthesis in an organism or community that the file does not name
Subsystem of initial_model (xw685813-arch/ecixeh674), a genome-scale metabolic model of an organism or community that the file does not name. It holds 12 reactions and 11 genes.
The model file names no subsystems; reactions are grouped by the subsystem or pathway that their identifiers have in BiGG, VMH, KEGG or MetaCyc, so a group may be only a fragment of its pathway.

1. N6-Acetyl-LL-2,6-diaminoheptanedioate amidohydrolase, EC 3.5.1.47
   H2O + N-acetyl-LL-2,6-diaminopimelate <-> Acetate + LL-2,6-Diaminopimelate  (cytosol)
   Genes: Y3.CDS.1150

2. LL-2,6-Diaminoheptanedioate 2-epimerase, EC 5.1.1.7
   LL-2,6-Diaminopimelate <-> meso-2,6-Diaminopimelate  (cytosol)
   Genes: Y3.CDS.1145

3. UDP-N-acetylmuramoyl-L-alanyl-D-glutamate:(L)-meso-2,6-diaminoheptanedioate gamma-ligase (ADP-forming), EC 6.3.2.13
   ATP + meso-2,6-Diaminopimelate + UDP-N-acetylmuramoyl-L-alanyl-D-glutamate -> ADP + Phosphate + H+ + UDP-N-acetylmuramoyl-L-alanyl-D-gamma-glutamyl-meso-2-6-diaminopimelate  (cytosol)
   Genes: Y3.CDS.2475

4. UDP-N-acetylmuramoyl-L-alanyl-D-glutamyl-meso-2,6-diaminoheptanedioate:D-alanyl-D-alanine ligase(ADP-forming), EC 6.3.2.15, 6.3.2.10
   ATP + Ala-Ala + UDP-N-acetylmuramoyl-L-alanyl-D-gamma-glutamyl-meso-2-6-diaminopimelate -> ADP + Phosphate + H+ + UDP-N-acetylmuramoyl-L-alanyl-D-glutamyl-6-carboxy-L-lysyl-D-alanyl- D-alanine  (cytosol)
   Genes: Y3.CDS.2474

5. meso-2,6-diaminoheptanedioate carboxy-lyase (L-lysine-forming), EC 4.1.1.20
   H+ + meso-2,6-Diaminopimelate -> CO2 + L-Lysine  (cytosol)
   Genes: Y3.CDS.525

6. LL-2,6-diaminoheptanedioate:2-oxoglutarate aminotransferase, EC 2.6.1.83
   2-Oxoglutarate + LL-2,6-Diaminopimelate -> H2O + L-Glutamate + H+ + tetrahydrodipicolinate  (cytosol)
   Genes: Y3.CDS.1146

7. 2,3,4,5-Tetrahydrodipicolinate:NADP+ oxidoreductase, EC 1.3.1.26
   NADP + tetrahydrodipicolinate <-> NADPH + H+ + Dihydrodipicolinate  (cytosol)
   Genes: Y3.CDS.1735

8. 2,3,4,5-tetrahydrodipicolinate:NADP+ 4-oxidoreductase
   H2O + NADP + tetrahydrodipicolinate <-> NADPH + H+ + (2S,4S)-4-Hydroxy-2,3,4,5-tetrahydrodipicolinate  (cytosol)
   Genes: Y3.CDS.1735

9. L-aspartate-4-semialdehyde hydro-lyase [adding pyruvate and cyclizing; (2S,4S)-4-hydroxy-2,3,4,5-tetrahydrodipicolinate-forming], EC 4.3.3.7
   Pyruvate + L-Aspartate4-semialdehyde <-> H2O + H+ + (2S,4S)-4-Hydroxy-2,3,4,5-tetrahydrodipicolinate  (cytosol)
   Genes: Y3.CDS.1734

10. 2,3,4,5-tetrahydrodipicolinate:NAD+ 4-oxidoreductase, EC 1.17.1.8
   H2O + NAD + tetrahydrodipicolinate <-> NADH + H+ + (2S,4S)-4-Hydroxy-2,3,4,5-tetrahydrodipicolinate  (cytosol)
   Genes: Y3.CDS.1735

11. rxn03012, EC 3.5.99.-
   L-2-Amino-6-oxopimelate -> H2O + H+ + tetrahydrodipicolinate  (cytosol)

12. acetyl-CoA:2-oxoglutarate C-acetyltransferase (thioester-hydrolysing, carboxymethyl forming), EC 2.3.3.14, 4.1.3.21
   H2O + Acetyl-CoA + 2-Oxoglutarate -> CoA + H+ + Homocitrate  (cytosol)
   Genes: Y3.CDS.1892 and Y3.CDS.2787 and Y3.CDS.2788